Metabolic pathways in Pseudomonas putida KT2440 (part 2 of 3)
Subsystem of model_ppu5 (SystemsBioinformatics/pub-data), a genome-scale metabolic model of Pseudomonas putida KT2440. It holds 547 reactions and 430 genes.

171. R00705 (3-Oxopropanoate+CoA+NAD+<=>Acetyl-CoA+CO2+NADH+H+)
   3-Oxopropanoate + CoA + NAD+ <=> CO2 + Acetyl-CoA + NADH + H+  (C 00001)
   Genes: PP_0597 or PP_4667

172. R00927 (Propanoyl-CoA+Acetyl-CoA<=>CoA+2-Methylacetoacetyl-CoA)
   Propanoyl-CoA + Acetyl-CoA <=> 2-Methylacetoacetyl-CoA + CoA  (C 00001)
   Genes: PP_2051 or PP_0582 or PP_2215

173. R04203 ((2S,3S)-3-Hydroxy-2-methylbutanoyl-CoA+NAD+<=>2-Methylacetoacetyl-CoA+NADH+H+)
   (2S,3S)-3-Hydroxy-2-methylbutanoyl-CoA + NAD+ <=> 2-Methylacetoacetyl-CoA + NADH + H+  (C 00001)
   Genes: PP_2214 or PP_3282

174. R01154 (Acetyl-CoA+Putrescine<=>CoA+N-Acetylputrescine)
   Putrescine + Acetyl-CoA <=> N-Acetylputrescine + CoA  (C 00001)
   Genes: PP_0820

175. R00227 (Acetyl-CoA+H2O<=>CoA+Acetate)
   Acetyl-CoA + H2O <=> Acetate + CoA  (C 00001)
   Genes: PP_0154

176. R01287 (O-Acetyl-L-homoserine+Hydrogensulfide<=>L-Homocysteine+Acetate)
   O-Acetyl-L-homoserine + Hydrogen sulfide <=> Acetate + L-Homocysteine  (C 00001)
   Genes: PP_2528

177. R06893 (4-Hydroxyphenylacetate+H2O<=>Hydroquinone+Acetate)
   4-Hydroxyphenyl acetate + H2O <=> Hydroquinone + Acetate  (C 00001)
   Genes: PP_5253

178. R02333 (Chitin+nH2O<=>Chitosan+nAcetate)
   Chitin + H2O <=> Chitosan + Acetate  (C 00001)
   Genes: PP_4286

179. R00710 (Acetaldehyde+NAD++H2O<=>Acetate+NADH+H+)
   Acetaldehyde + NAD+ + H2O <=> Acetate + NADH + H+  (C 00001)
   Genes: PP_2589 or PP_0708 or PP_2680 or PP_2694 or PP_3443 or PP_2487 or PP_5278

180. R00711 (Acetaldehyde+NADP++H2O<=>Acetate+NADPH+H+)
   Acetaldehyde + H2O + NADP+ <=> Acetate + H+ + NADPH  (C 00001)
   Genes: PP_1256 or PP_2589 or PP_2694 or PP_5278

181. R03217 (O-Acetyl-L-homoserine+L-Cysteine<=>L-Cystathionine+Acetate)
   O-Acetyl-L-homoserine + L-Cysteine <=> L-Cystathionine + Acetate  (C 00001)
   Genes: PP_0659

182. R03858 (Lauroyl-CoA+Acetyl-CoA<=>CoA+3-Oxotetradecanoyl-CoA)
   Lauroyl-CoA + Acetyl-CoA <=> CoA + 3-Oxotetradecanoyl-CoA  (C 00001)
   Genes: PP_2051

183. R04739 ((S)-3-Hydroxytetradecanoyl-CoA+NAD+<=>3-Oxotetradecanoyl-CoA+NADH)
   (S)-3-Hydroxytetradecanoyl-CoA + NAD+ <=> 3-Oxotetradecanoyl-CoA + NADH  (C 00001)
   Genes: PP_3282 or PP_2214

184. R01933 (2-Oxoadipate+CoA+NAD+<=>Glutaryl-CoA+CO2+NADH+H+)
   CoA + 2-Oxoadipate + NAD+ <=> CO2 + Glutaryl-CoA + NADH + H+  (C 00001)
   Genes: PP_4189

185. R02488 (Glutaryl-CoA+Electron-transferringflavoprotein<=>Crotonoyl-CoA+Reducedelectron-transferringflavoprotein+CO2)
   Electron-transferring flavoprotein + Glutaryl-CoA <=> Crotonoyl-CoA + CO2 + Reduced electron-transferring flavoprotein  (C 00001)
   Genes: PP_0158

186. R05584 (Benzylsuccinyl-CoA+2Electron-transferringflavoprotein<=>E-Phenylitaconyl-CoA+2Reducedelectron-transferringflavoprotein)
   2 Electron-transferring flavoprotein + Benzylsuccinyl-CoA <=> 2 Reduced electron-transferring flavoprotein + E-Phenylitaconyl-CoA  (C 00001)
   Genes: PP_2793 or PP_2437

187. R03028 (Glutaconyl-1-CoA<=>Crotonoyl-CoA+CO2)
   Glutaconyl-1-CoA <=> Crotonoyl-CoA + CO2  (C 00001)
   Genes: PP_0158

188. R03026 ((S)-3-Hydroxybutanoyl-CoA<=>Crotonoyl-CoA+H2O)
   (S)-3-Hydroxybutanoyl-CoA <=> Crotonoyl-CoA + H2O  (C 00001)
   Genes: PP_2217 or PP_4817 or PP_4066 or PP_1412 or PP_3726 or PP_3283 or PP_1845 or PP_3732 or PP_3284

189. R01175 (Butanoyl-CoA+FAD<=>FADH2+Crotonoyl-CoA)
   FAD + Butanoyl-CoA <=> Crotonoyl-CoA + FADH2  (C 00001)
   Genes: PP_2048 or PP_0368 or PP_3554 or PP_0370

190. R01361 ((R)-3-Hydroxybutanoate+NAD+<=>Acetoacetate+NADH+H+)
   (R)-3-Hydroxybutanoate + NAD+ <=> Acetoacetate + NADH + H+  (C 00001)
   Genes: PP_3073 or PP_2784

191. R00893 (L-Cysteine+Oxygen<=>3-Sulfino-L-alanine)
   Oxygen + L-Cysteine <=> 3-Sulfino-L-alanine  (C 00001)
   Genes: PP_3216

192. R00899 (Cys-Gly+H2O<=>L-Cysteine+Glycine)
   Cys-Gly + H2O <=> Glycine + L-Cysteine  (C 00001)
   Genes: PP_2017

193. R00610 (Sarcosine+H2O+Oxygen<=>Glycine+Formaldehyde+Hydrogenperoxide)
   Sarcosine + Oxygen + H2O <=> Glycine + Hydrogen peroxide + Formaldehyde  (C 00001)
   Genes: PP_0325 or PP_4953 or PP_0326 or PP_3775

194. R00606 (Methylamine+H2O+2Amicyanin<=>Formaldehyde+Ammonia+2Reducedamicyanin+2H+)
   Methylamine + 2 Amicyanin + H2O <=> Ammonia + Formaldehyde + 2 Reduced amicyanin + 2 H+  (C 00001)
   Genes: PP_3459 or PP_5602

195. R07955 (Caffeine+NADH+H++Oxygen<=>Theobromine+NAD++Formaldehyde+H2O)
   Oxygen + Caffeine + NADH + H+ <=> Formaldehyde + Theobromine + NAD+ + H2O  (C 00001)
   Genes: PP_3212

196. R07956 (Caffeine+NADPH+H++Oxygen<=>Theobromine+NADP++Formaldehyde+H2O)
   Oxygen + Caffeine + H+ + NADPH <=> Formaldehyde + Theobromine + H2O + NADP+  (C 00001)
   Genes: PP_3212

197. R09786 (Dimethylsulfide+Oxygen+NADH+H+<=>Methanethiol+Formaldehyde+NAD++H2O)
   Oxygen + Dimethyl sulfide + NADH + H+ <=> Methanethiol + Formaldehyde + NAD+ + H2O  (C 00001)
   Genes: PP_3529 or PP_0222

198. R07970 (1-Methylxanthine+NADPH+H++Oxygen<=>Xanthine+NADP++Formaldehyde+H2O)
   1-Methylxanthine + Oxygen + H+ + NADPH <=> Xanthine + Formaldehyde + H2O + NADP+  (C 00001)
   Genes: PP_3212

199. R10206 (Methanesulfonicacid+ReducedFMN+Oxygen<=>FMN+Sulfite+H2O+Formaldehyde)
   Methanesulfonic acid + Oxygen + Reduced FMN <=> Sulfite + Formaldehyde + FMN + H2O  (C 00001)
   Genes: PP_3219

200. R07974 (Theophylline+NADPH+H++Oxygen<=>3-Methylxanthine+NADP++Formaldehyde+H2O)
   Theophylline + Oxygen + H+ + NADPH <=> 3-Methylxanthine + Formaldehyde + H2O + NADP+  (C 00001)
   Genes: PP_3212

201. R06982 (Glutathione+Formaldehyde<=>S-(Hydroxymethyl)glutathione)
   Formaldehyde + Glutathione <=> S-(Hydroxymethyl)glutathione  (C 00001)
   Genes: PP_4314 or PP_2174

202. R08553 (AMP+Sulfite+FAD<=>Adenylylsulfate+FADH2)
   AMP + Sulfite + FAD <=> Adenylyl sulfate + FADH2  (C 00001)
   Genes: PP_0206

203. R01931 (Thiosulfate+Cyanideion<=>Sulfite+Thiocyanate)
   Thiosulfate + Cyanide ion <=> Sulfite + Thiocyanate  (C 00001)
   Genes: PP_5055

204. R00858 (Hydrogensulfide+3NADP++3H2O<=>Sulfite+3NADPH+3H+)
   Hydrogen sulfide + 3 H2O + 3 NADP+ <=> Sulfite + 3 H+ + 3 NADPH  (C 00001)
   Genes: PP_0860

205. R00859 (Hydrogensulfide+6Oxidizedferredoxin+3H2O<=>Sulfite+6Reducedferredoxin+6H+)
   Hydrogen sulfide + 3 H2O + 6 Oxidized ferredoxin <=> Sulfite + 6 H+ + 6 Reduced ferredoxin  (C 00001)
   Genes: PP_2371

206. R05316 (4-Hydroxybenzoyl-CoA+Reducedferredoxin<=>Benzoyl-CoA+Oxidizedferredoxin+H2O)
   4-Hydroxybenzoyl-CoA + Reduced ferredoxin <=> Benzoyl-CoA + H2O + Oxidized ferredoxin  (C 00001)
   Genes: PP_4233 or PP_3309

207. R00025 (Ethylnitronate+Oxygen+ReducedFMN<=>Acetaldehyde+Nitrite+FMN+H2O)
   Ethylnitronate + Oxygen + Reduced FMN <=> Nitrite + FMN + Acetaldehyde + H2O  (C 00001)
   Genes: PP_3827

208. R00754 (Ethanol+NAD+<=>Acetaldehyde+NADH+H+)
   Ethanol + NAD+ <=> Acetaldehyde + NADH + H+  (C 00001)
   Genes: PP_3839 or PP_2682 or PP_4760

209. R00746 (Ethanol+NADP+<=>Acetaldehyde+NADPH+H+)
   Ethanol + NADP+ <=> Acetaldehyde + H+ + NADPH  (C 00001)
   Genes: PP_2426

210. R05198 (Ethanol+2Ferricytochromec<=>2Ferrocytochromec+Acetaldehyde+2H+)
   2 Ferricytochrome c + Ethanol <=> 2 Ferrocytochrome c + Acetaldehyde + 2 H+  (C 00001)
   Genes: PP_2675 or PP_2679 or PP_2674

211. R00749 (Ethanolamine<=>Acetaldehyde+Ammonia)
   Ethanolamine <=> Ammonia + Acetaldehyde  (C 00001)
   Genes: PP_0543

212. R09499 (Hydrogensulfide+2Ferricytochromec<=>Sulfur+2Ferrocytochromec+2H+)
   Hydrogen sulfide + 2 Ferricytochrome c <=> 2 Ferrocytochrome c + Sulfur + 2 H+  (C 00001)
   Genes: PP_0053

213. R05285 (2-Chloroethanol+2Ferricytochromec<=>Chloroacetaldehyde+2Ferrocytochromec+2H+)
   2 Ferricytochrome c + 2-Chloroethanol <=> 2 Ferrocytochrome c + Chloroacetaldehyde + 2 H+  (C 00001)
   Genes: PP_2679 or PP_2674 or PP_2675

214. R05286 (Chloroacetaldehyde+NAD++H2O<=>Chloroaceticacid+NADH+H+)
   Chloroacetaldehyde + NAD+ + H2O <=> Chloroacetic acid + NADH + H+  (C 00001)
   Genes: PP_0708 or PP_3443 or PP_2680 or PP_2487

215. R00789 (Ammonia+3NADP++2H2O<=>Nitrite+3NADPH+3H+)
   Ammonia + 2 H2O + 3 NADP+ <=> Nitrite + 3 H+ + 3 NADPH  (C 00001)
   Genes: PP_1705 or PP_1706

216. R00787 (Ammonia+3NAD++2H2O<=>Nitrite+3NADH+3H+)
   Ammonia + 3 NAD+ + 2 H2O <=> Nitrite + 3 NADH + 3 H+  (C 00001)
   Genes: PP_1706 or PP_1705

217. R04951 (R-S-Cysteinylglycine+H2O<=>S-SubstitutedL-cysteine+Glycine)
   R-S-Cysteinylglycine + H2O <=> Glycine + S-Substituted L-cysteine  (C 00001)
   Genes: PP_2017

218. R01221 (Glycine+Tetrahydrofolate+NAD+<=>5,10-Methylenetetrahydrofolate+Ammonia+CO2+NADH+H+)
   Glycine + Tetrahydrofolate + NAD+ <=> 5,10-Methylenetetrahydrofolate + Ammonia + CO2 + NADH + H+  (C 00001)
   Genes: PP_1944

219. R04125 (S-Aminomethyldihydrolipoylprotein+Tetrahydrofolate<=>Dihydrolipoylprotein+5,10-Methylenetetrahydrofolate+Ammonia)
   Tetrahydrofolate + S-Aminomethyldihydrolipoylprotein <=> Dihydrolipoylprotein + 5,10-Methylenetetrahydrofolate + Ammonia  (C 00001)
   Genes: PP_1944

220. R00904 (3-Aminopropanal+NAD++H2O<=>beta-Alanine+NADH+H+)
   3-Aminopropanal + NAD+ + H2O <=> beta-Alanine + NADH + H+  (C 00001)
   Genes: PP_2680 or PP_3443 or PP_5278 or PP_0708 or PP_2589 or PP_1481 or PP_2801 or PP_2694 or PP_2487

221. R00401 (L-Alanine<=>D-Alanine)
   L-Alanine <=> D-Alanine  (C 00001)
   Genes: PP_2457

222. R00925 (ATP+Propanoate+CoA<=>AMP+Diphosphate+Propanoyl-CoA)
   ATP + CoA + Propanoate <=> AMP + Propanoyl-CoA + Diphosphate  (C 00001)
   Genes: PP_2795 or PP_2351

223. R00935 ((S)-Methylmalonatesemialdehyde+CoA+NAD+<=>Propanoyl-CoA+CO2+NADH+H+)
   (S)-Methylmalonate semialdehyde + CoA + NAD+ <=> Propanoyl-CoA + CO2 + NADH + H+  (C 00001)
   Genes: PP_4667 or PP_0597

224. R07414 (ATP+L-Glutamate+Putrescine<=>ADP+Orthophosphate+gamma-L-Glutamylputrescine)
   Putrescine + L-Glutamate + ATP <=> ADP + gamma-L-Glutamylputrescine + Orthophosphate  (C 00001)
   Genes: PP_3148 or PP_5299 or PP_4547 or PP_2178 or PP_5184

225. R01986 (4-Aminobutyraldehyde+NADP++H2O<=>4-Aminobutanoate+NADPH+H+)
   4-Aminobutyraldehyde + H2O + NADP+ <=> 4-Aminobutanoate + H+ + NADPH  (C 00001)
   Genes: PP_0708 or PP_2680 or PP_3443 or PP_2487

226. R02549 (4-Aminobutyraldehyde+NAD++H2O<=>4-Aminobutanoate+NADH+H+)
   4-Aminobutyraldehyde + NAD+ + H2O <=> 4-Aminobutanoate + NADH + H+  (C 00001)
   Genes: PP_2487 or PP_2680 or PP_2801 or PP_0708 or PP_1481 or PP_3443

227. R00485 (L-Asparagine+H2O<=>L-Aspartate+Ammonia)
   L-Asparagine + H2O <=> Ammonia + L-Aspartate  (C 00001)
   Genes: PP_0495 or PP_1160

228. R00483 (ATP+L-Aspartate+Ammonia<=>AMP+Diphosphate+L-Asparagine)
   Ammonia + ATP + L-Aspartate <=> AMP + Diphosphate + L-Asparagine  (C 00001)
   Genes: PP_1750 or PP_2840

229. R12215 (5-Aminopentanal+NAD++H2O<=>5-Aminopentanoate+NADH+H+)
   5-Aminopentanal + NAD+ + H2O <=> 5-Aminopentanoate + NADH + H+  (C 00001)
   Genes: PP_2801 or PP_1481

230. R00519 (Formate+NAD+<=>H++CO2+NADH)
   Formate + NAD+ <=> CO2 + NADH + H+  (C 00001)
   Genes: PP_4596

231. R04911 (5-Hydroxy-N-formylkynurenine+H2O<=>5-Hydroxykynurenine+Formate)
   5-Hydroxy-N-formylkynurenine + H2O <=> Formate + 5-Hydroxykynurenine  (C 00001)
   Genes: PP_3207

232. R01959 (L-Formylkynurenine+H2O<=>Formate+L-Kynurenine)
   L-Formylkynurenine + H2O <=> Formate + L-Kynurenine  (C 00001)
   Genes: PP_3207

233. R00988 (Formylanthranilate+H2O<=>Formate+Anthranilate)
   Formylanthranilate + H2O <=> Anthranilate + Formate  (C 00001)
   Genes: PP_3207

234. R05046 (Formamidopyrimidinenucleosidetriphosphate+H2O<=>2,5-Diaminopyrimidinenucleosidetriphosphate+Formate)
   Formamidopyrimidine nucleoside triphosphate + H2O <=> 2,5-Diaminopyrimidine nucleoside triphosphate + Formate  (C 00001)
   Genes: PP_1302

235. R05048 (2,5-Diaminopyrimidinenucleosidetriphosphate<=>2,5-Diamino-6-(5'-triphosphoryl-3',4'-trihydroxy-2'-oxopentyl)-amino-4-oxopyrimidine)
   2,5-Diaminopyrimidine nucleoside triphosphate <=> 2,5-Diamino-6-(5''-triphosphoryl-3'',4''-trihydroxy-2''-oxopentyl)-amino-4-oxopyrimidine  (C 00001)
   Genes: PP_1302

236. R04639 (7,8-Dihydroneopterin3'-triphosphate+H2O<=>2,5-Diamino-6-(5'-triphosphoryl-3',4'-trihydroxy-2'-oxopentyl)-amino-4-oxopyrimidine)
   7,8-Dihydroneopterin 3''-triphosphate + H2O <=> 2,5-Diamino-6-(5''-triphosphoryl-3'',4''-trihydroxy-2''-oxopentyl)-amino-4-oxopyrimidine  (C 00001)
   Genes: PP_1302

237. R00825 (Anthranilate+Oxygen+NADPH+H+<=>Catechol+Ammonia+CO2+NADP+)
   Anthranilate + Oxygen + H+ + NADPH <=> Ammonia + CO2 + Catechol + NADP+  (C 00001)
   Genes: PP_0315

238. R00817 (Catechol+Oxygen<=>cis,cis-Muconate)
   Oxygen + Catechol <=> cis,cis-Muconate  (C 00001)
   Genes: PP_3166 or PP_3713

239. R00813 ((1R,6S)-1,6-Dihydroxycyclohexa-2,4-diene-1-carboxylate+NAD+<=>Catechol+NADH+CO2+H+)
   (1R,6S)-1,6-Dihydroxycyclohexa-2,4-diene-1-carboxylate + NAD+ <=> CO2 + Catechol + NADH + H+  (C 00001)
   Genes: PP_3164

240. R00823 (Anthranilate+Oxygen+NADH+H+<=>Catechol+Ammonia+CO2+NAD+)
   Anthranilate + Oxygen + NADH + H+ <=> Ammonia + CO2 + Catechol + NAD+  (C 00001)
   Genes: PP_0315

241. R04909 (5-Hydroxykynurenamine+CO2<=>5-Hydroxykynurenine)
   5-Hydroxykynurenamine + CO2 <=> 5-Hydroxykynurenine  (C 00001)
   Genes: PP_2552

242. R01054 (ADP-ribose+H2O<=>AMP+D-Ribose5-phosphate)
   ADP-ribose + H2O <=> AMP + D-Ribose 5-phosphate  (C 00001)
   Genes: PP_4919

243. R01057 (alpha-D-Ribose1-phosphate<=>D-Ribose5-phosphate)
   alpha-D-Ribose 1-phosphate <=> D-Ribose 5-phosphate  (C 00001)
   Genes: PP_1777 or PP_3578 or PP_5295

244. R01466 (O-Phospho-L-homoserine+H2O<=>L-Threonine+Orthophosphate)
   O-Phospho-L-homoserine + H2O <=> L-Threonine + Orthophosphate  (C 00001)
   Genes: PP_1471 or PP_0662

245. R02035 (D-Glucono-1,5-lactone6-phosphate+H2O<=>6-Phospho-D-gluconate)
   D-Glucono-1,5-lactone 6-phosphate + H2O <=> 6-Phospho-D-gluconate  (C 00001)
   Genes: PP_2021 or PP_2669

246. R02032 (6-Phospho-D-gluconate+NAD+<=>6-Phospho-2-dehydro-D-gluconate+NADH+H+)
   6-Phospho-D-gluconate + NAD+ <=> NADH + H+ + 6-Phospho-2-dehydro-D-gluconate  (C 00001)
   Genes: PP_3379

247. R02034 (6-Phospho-D-gluconate+NADP+<=>6-Phospho-2-dehydro-D-gluconate+NADPH+H+)
   6-Phospho-D-gluconate + NADP+ <=> H+ + 6-Phospho-2-dehydro-D-gluconate + NADPH  (C 00001)
   Genes: PP_3379

248. R02036 (6-Phospho-D-gluconate<=>2-Dehydro-3-deoxy-6-phospho-D-gluconate+H2O)
   6-Phospho-D-gluconate <=> 2-Dehydro-3-deoxy-6-phospho-D-gluconate + H2O  (C 00001)
   Genes: PP_1010

249. R01541 (ATP+2-Dehydro-3-deoxy-D-gluconate<=>ADP+2-Dehydro-3-deoxy-6-phospho-D-gluconate)
   2-Dehydro-3-deoxy-D-gluconate + ATP <=> ADP + 2-Dehydro-3-deoxy-6-phospho-D-gluconate  (C 00001)
   Genes: PP_3378

250. R01528 (6-Phospho-D-gluconate+NADP+<=>D-Ribulose5-phosphate+CO2+NADPH+H+)
   6-Phospho-D-gluconate + NADP+ <=> D-Ribulose 5-phosphate + CO2 + H+ + NADPH  (C 00001)
   Genes: PP_4043

251. R04095 (3-Methylbutanoyl-CoA+FAD<=>3-Methylcrotonyl-CoA+FADH2)
   FAD + 3-Methylbutanoyl-CoA <=> FADH2 + 3-Methylcrotonyl-CoA  (C 00001)
   Genes: PP_4064

252. R04137 (3-Hydroxyisovaleryl-CoA<=>3-Methylcrotonyl-CoA+H2O)
   3-Hydroxyisovaleryl-CoA <=> 3-Methylcrotonyl-CoA + H2O  (C 00001)
   Genes: PP_3283 or PP_4817 or PP_4066 or PP_3284 or PP_3732 or PP_2217 or PP_1412 or PP_1845 or PP_3726

253. R01801 (CDP-diacylglycerol+sn-Glycerol3-phosphate<=>CMP+Phosphatidylglycerophosphate)
   CDP-diacylglycerol + sn-Glycerol 3-phosphate <=> Phosphatidylglycerophosphate + CMP  (C 00001)
   Genes: PP_4097

254. R01392 (D-Glycerate+NADP+<=>Hydroxypyruvate+NADPH+H+)
   D-Glycerate + NADP+ <=> Hydroxypyruvate + H+ + NADPH  (C 00001)
   Genes: PP_4316 or PP_4589 or PP_1261 or PP_1261 or PP_3376 or PP_4300 or PP_3376 or PP_2533

255. R01388 (D-Glycerate+NAD+<=>Hydroxypyruvate+NADH+H+)
   D-Glycerate + NAD+ <=> Hydroxypyruvate + NADH + H+  (C 00001)
   Genes: PP_3376 or PP_4300 or PP_1707 or PP_0762 or PP_1261

256. R02317 ((S)-2,3,4,5-Tetrahydropyridine-2-carboxylate+H2O<=>L-2-Aminoadipate6-semialdehyde)
   (S)-2,3,4,5-Tetrahydropyridine-2-carboxylate + H2O <=> L-2-Aminoadipate 6-semialdehyde  (C 00001)

257. R05066 ((S)-3-Hydroxyisobutyrate+NAD+<=>(S)-Methylmalonatesemialdehyde+NADH+H+)
   (S)-3-Hydroxyisobutyrate + NAD+ <=> (S)-Methylmalonate semialdehyde + NADH + H+  (C 00001)
   Genes: PP_2214 or PP_3282 or PP_1143

258. R03869 ((S)-Methylmalonatesemialdehyde+NAD++H2O<=>Methylmalonate+NADH+H+)
   (S)-Methylmalonate semialdehyde + NAD+ + H2O <=> Methylmalonate + NADH + H+  (C 00001)
   Genes: PP_0708 or PP_2680 or PP_3443 or PP_2487

259. R01395 (ATP+Carbamate<=>ADP+Carbamoylphosphate)
   Carbamate + ATP <=> Carbamoyl phosphate + ADP  (C 00001)
   Genes: PP_0999

260. R01398 (Carbamoylphosphate+L-Ornithine<=>Orthophosphate+L-Citrulline)
   Carbamoyl phosphate + L-Ornithine <=> L-Citrulline + Orthophosphate  (C 00001)
   Genes: PP_5177

261. R06772 (Decarbamoylnovobiocin+Carbamoylphosphate<=>Novobiocin+Orthophosphate)
   Carbamoyl phosphate + Decarbamoylnovobiocin <=> Novobiocin + Orthophosphate  (C 00001)
   Genes: PP_4944

262. R00150 (ATP+Ammonia+HCO3-<=>ADP+Carbamoylphosphate+H2O)
   Ammonia + ATP + HCO3- <=> Carbamoyl phosphate + ADP + H2O  (C 00001)
   Genes: PP_0999

263. R02701 (5-Hydroxy-L-tryptophan<=>Serotonin+CO2)
   5-Hydroxy-L-tryptophan <=> Serotonin + CO2  (C 00001)
   Genes: PP_2552

264. R12038 (GDP-D-mannose+1-Phosphatidyl-D-myo-inositol<=>GDP+Phosphatidyl-myo-inositolmonomannoside)
   1-Phosphatidyl-D-myo-inositol + GDP-D-mannose <=> GDP + Phosphatidyl-myo-inositol monomannoside  (C 00001)
   Genes: PP_1370

265. R00066 (26,7-Dimethyl-8-(D-ribityl)lumazine<=>Riboflavin+5-Amino-6-(1-D-ribitylamino)uracil)
   2 6,7-Dimethyl-8-(D-ribityl)lumazine <=> Riboflavin + 5-Amino-6-(1-D-ribitylamino)uracil  (C 00001)
   Genes: PP_0515 or PP_2916

266. R00670 (L-Ornithine<=>Putrescine+CO2)
   L-Ornithine <=> Putrescine + CO2  (C 00001)
   Genes: PP_0864

267. R09079 (Putrescine+L-Aspartate4-semialdehyde+NADPH+H+<=>Carboxyspermidine+H2O+NADP+)
   Putrescine + L-Aspartate 4-semialdehyde + H+ + NADPH <=> Carboxyspermidine + H2O + NADP+  (C 00001)
   Genes: PP_2928

268. R01157 (Agmatine+H2O<=>Putrescine+Urea)
   Agmatine + H2O <=> Putrescine + Urea  (C 00001)
   Genes: PP_4523 or PP_2196

269. R00774 (ATP+Urea+HCO3-<=>ADP+Orthophosphate+Urea-1-carboxylate)
   Urea + ATP + HCO3- <=> Urea-1-carboxylate + ADP + Orthophosphate  (C 00001)
   Genes: PP_2922

270. R00005 (Urea-1-carboxylate+H2O<=>2CO2+2Ammonia)
   Urea-1-carboxylate + H2O <=> 2 Ammonia + 2 CO2  (C 00001)
   Genes: PP_4575

271. R00671 (L-Ornithine<=>L-Proline+Ammonia)
   L-Ornithine <=> L-Proline + Ammonia  (C 00001)
   Genes: PP_3190 or PP_4431

272. R01824 (Maltodextrin<=>1-alpha-D-[(1->4)-alpha-D-Glucosyl](n-1)-alpha-D-glucopyranoside)
   Maltodextrin <=> 1-alpha-D-[(1->4)-alpha-D-Glucosyl](n-1)-alpha-D-glucopyranoside  (C 00001)
   Genes: PP_4053

273. R05050 (N4-Acetylaminobutanal+NAD++H2O<=>4-Acetamidobutanoate+NADH+H+)
   N4-Acetylaminobutanal + NAD+ + H2O <=> 4-Acetamidobutanoate + NADH + H+  (C 00001)
   Genes: PP_0708 or PP_2680 or PP_2487 or PP_3443

274. R04996 (Methylimidazoleacetaldehyde+NAD++H2O<=>Methylimidazoleaceticacid+NADH+H+)
   Methylimidazole acetaldehyde + NAD+ + H2O <=> Methylimidazoleacetic acid + NADH + H+  (C 00001)
   Genes: PP_2589 or PP_5278 or PP_2694

275. R02102 (dUMP+H2O<=>Deoxyuridine+Orthophosphate)
   dUMP + H2O <=> Deoxyuridine + Orthophosphate  (C 00001)
   Genes: PP_0259 or PP_2531 or PP_0094

276. R09725 (Pimeloyl-[acyl-carrierprotein]methylester+H2O<=>Pimeloyl-[acyl-carrierprotein]+Methanol)
   Pimeloyl-[acyl-carrier protein] methyl ester + H2O <=> Pimeloyl-[acyl-carrier protein] + Methanol  (C 00001)
   Genes: PP_0364

277. R02362 (Pectin+nH2O<=>nMethanol+Pectate)
   Pectin + H2O <=> Methanol + Pectate  (C 00001)
   Genes: PP_3057

278. R02805 (P1,P4-Bis(5'-xanthosyl)tetraphosphate+H2O<=>XTP+Xanthosine5'-phosphate)
   P1,P4-Bis(5''-xanthosyl) tetraphosphate + H2O <=> Xanthosine 5''-phosphate + XTP  (C 00001)
   Genes: PP_2013

279. R02719 (Xanthosine5'-phosphate+H2O<=>Xanthosine+Orthophosphate)
   Xanthosine 5''-phosphate + H2O <=> Xanthosine + Orthophosphate  (C 00001)
   Genes: PP_0094 or PP_0259 or PP_2531

280. R01130 (IMP+NAD++H2O<=>Xanthosine5'-phosphate+NADH+H+)
   IMP + NAD+ + H2O <=> Xanthosine 5''-phosphate + NADH + H+  (C 00001)
   Genes: PP_0354

281. R09885 (9alpha-Hydroxyandrosta-1,4-diene-3,17-dione<=>3-Hydroxy-9,10-secoandrosta-1,3,5(10)-triene-9,17-dione)
   9alpha-Hydroxyandrosta-1,4-diene-3,17-dione <=> 3-Hydroxy-9,10-secoandrosta-1,3,5(10)-triene-9,17-dione  (C 00001)

282. R02340 (Indoleglycerolphosphate<=>Indole+D-Glyceraldehyde3-phosphate)
   Indoleglycerol phosphate <=> D-Glyceraldehyde 3-phosphate + Indole  (C 00001)
   Genes: PP_0084

283. R02722 (L-Serine+Indoleglycerolphosphate<=>L-Tryptophan+D-Glyceraldehyde3-phosphate+H2O)
   Indoleglycerol phosphate + L-Serine <=> D-Glyceraldehyde 3-phosphate + L-Tryptophan + H2O  (C 00001)
   Genes: PP_0084

284. R00685 (L-Tryptophan<=>Tryptamine+CO2)
   L-Tryptophan <=> Tryptamine + CO2  (C 00001)
   Genes: PP_2552

285. R00674 (L-Serine+Indole<=>L-Tryptophan+H2O)
   L-Serine + Indole <=> L-Tryptophan + H2O  (C 00001)
   Genes: PP_0084

286. R02957 (D-Glucuronolactone+NAD++2H2O<=>D-Glucarate+NADH+H+)
   D-Glucuronolactone + NAD+ + 2 H2O <=> D-Glucarate + NADH + H+  (C 00001)
   Genes: PP_2487 or PP_2680 or PP_0708 or PP_3443

287. R03672 (L-Dopachrome+3,4-Dihydroxy-L-phenylalanine<=>2-Carboxy-2,3-dihydro-5,6-dihydroxyindole+Dopaquinone)
   3,4-Dihydroxy-L-phenylalanine + L-Dopachrome <=> Dopaquinone + 2-Carboxy-2,3-dihydro-5,6-dihydroxyindole  (C 00001)

288. R02962 (Dopaquinone<=>2-Carboxy-2,3-dihydro-5,6-dihydroxyindole)
   Dopaquinone <=> 2-Carboxy-2,3-dihydro-5,6-dihydroxyindole  (C 00001)

289. R05081 (Phosphatidylglycerol+Diglucosyldiacylglycerol<=>1,2-Diacyl-sn-glycerol+Glycerophosphoglycoglycerolipid)
   Diglucosyldiacylglycerol + Phosphatidylglycerol <=> 1,2-Diacyl-sn-glycerol + Glycerophosphoglycoglycerolipid  (C 00001)
   Genes: PP_2852

290. R02687 (1,2-Diacyl-sn-glycerol+H2O<=>1-Acylglycerol+Fattyacid)
   1,2-Diacyl-sn-glycerol + H2O <=> 1-Acylglycerol + Fatty acid  (C 00001)
   Genes: PP_4854 or PP_4218 or PP_2201 or PP_3812

291. R02250 (Triacylglycerol+H2O<=>1,2-Diacyl-sn-glycerol+Fattyacid)
   Triacylglycerol + H2O <=> Fatty acid + 1,2-Diacyl-sn-glycerol  (C 00001)
   Genes: PP_4854 or PP_3812 or PP_4218 or PP_2201

292. R10849 (Phosphatidylglycerol+alpha-Kojibiosyldiacylglycerol<=>1,2-Diacyl-sn-glycerol+Glycerophosphoglycoglycerolipid)
   alpha-Kojibiosyldiacylglycerol + Phosphatidylglycerol <=> Glycerophosphoglycoglycerolipid + 1,2-Diacyl-sn-glycerol  (C 00001)
   Genes: PP_2852

293. R03674 (L-Dopachrome<=>5,6-Dihydroxyindole+CO2)
   L-Dopachrome <=> CO2 + 5,6-Dihydroxyindole  (C 00001)

294. R02269 (5,6-Dihydrouracil+H2O<=>3-Ureidopropionate)
   5,6-Dihydrouracil + H2O <=> 3-Ureidopropionate  (C 00001)
   Genes: PP_4036

295. R00582 (O-Phospho-L-serine+H2O<=>L-Serine+Orthophosphate)
   H2O + O-Phospho-L-serine <=> L-Serine + Orthophosphate  (C 00001)
   Genes: PP_2243 or PP_4909 or PP_4418 or PP_5147

296. R01800 (CDP-diacylglycerol+L-Serine<=>CMP+Phosphatidylserine)
   CDP-diacylglycerol + L-Serine <=> Phosphatidylserine + CMP  (C 00001)
   Genes: PP_3664 or PP_4677

297. R00590 (L-Serine<=>Dehydroalanine+H2O)
   L-Serine <=> Dehydroalanine + H2O  (C 00001)
   Genes: PP_0297 or PP_3144 or PP_0987

298. R03096 ((Indol-3-yl)acetamide+H2O<=>Indole-3-acetate+Ammonia)
   H2O + (Indol-3-yl)acetamide <=> Ammonia + Indole-3-acetate  (C 00001)
   Genes: PP_0613

299. R02678 (Indole-3-acetaldehyde+NAD++H2O<=>Indole-3-acetate+NADH+H+)
   Indole-3-acetaldehyde + NAD+ + H2O <=> NADH + H+ + Indole-3-acetate  (C 00001)
   Genes: PP_3443 or PP_2487 or PP_0708 or PP_2680

300. R11049 (5-(N-Methyl-4,5-dihydro-1H-pyrrol-2-yl)pyridin-2-ol+H2O<=>6-Hydroxypseudooxynicotine)
   H2O + 5-(N-Methyl-4,5-dihydro-1H-pyrrol-2-yl)pyridin-2-ol <=> 6-Hydroxypseudooxynicotine  (C 00001)

301. R08110 (4-Fluorobenzoate+NADH+H++Oxygen<=>4-Fluorocyclohexadiene-cis,cis-1,2-diol-1-carboxylate+NAD+)
   Oxygen + 4-Fluorobenzoate + NADH + H+ <=> 4-Fluorocyclohexadiene-cis,cis-1,2-diol-1-carboxylate + NAD+  (C 00001)
   Genes: PP_3162 or PP_3161

302. R08113 (4-Fluorocyclohexadiene-cis,cis-1,2-diol-1-carboxylate+NAD+<=>4-Fluorocatechol+NADH+CO2+H+)
   4-Fluorocyclohexadiene-cis,cis-1,2-diol-1-carboxylate + NAD+ <=> CO2 + 4-Fluorocatechol + NADH + H+  (C 00001)
   Genes: PP_3164

303. R08112 (5-Fluorocyclohexadiene-cis,cis-1,2-diol-1-carboxylate+NAD+<=>4-Fluorocatechol+NADH+CO2+H+)
   5-Fluorocyclohexadiene-cis,cis-1,2-diol-1-carboxylate + NAD+ <=> CO2 + 4-Fluorocatechol + NADH + H+  (C 00001)
   Genes: PP_3164

304. R08115 (4-Fluorocatechol+Oxygen<=>3-Fluoro-cis,cis-muconate)
   Oxygen + 4-Fluorocatechol <=> 3-Fluoro-cis,cis-muconate  (C 00001)
   Genes: PP_3166 or PP_3713

305. R10619 (D-Galactose<=>alpha-D-Galactose)
   D-Galactose <=> alpha-D-Galactose  (C 00001)
   Genes: PP_1165

306. R02377 (Propane-1-ol+NAD+<=>Propanal+NADH+H+)
   Propane-1-ol + NAD+ <=> Propanal + NADH + H+  (C 00001)
   Genes: PP_2803 or PP_2049 or PP_2650

307. R03688 (L-Fuconate<=>2-Dehydro-3-deoxy-L-fuconate+H2O)
   L-Fuconate <=> 2-Dehydro-3-deoxy-L-fuconate + H2O  (C 00001)
   Genes: PP_2831

308. R00511 (CMP+H2O<=>Cytidine+Orthophosphate)
   CMP + H2O <=> Cytidine + Orthophosphate  (C 00001)
   Genes: PP_0259 or PP_0094 or PP_2531

309. R00512 (ATP+CMP<=>ADP+CDP)
   ATP + CMP <=> CDP + ADP  (C 00001)
   Genes: PP_2995

310. R02558 (Prunasin+H2O<=>Mandelonitrile+D-Glucose)
   Prunasin + H2O <=> D-Glucose + Mandelonitrile  (C 00001)
   Genes: PP_1403

311. R00010 (alpha,alpha-Trehalose+H2O<=>2D-Glucose)
   alpha,alpha-Trehalose + H2O <=> 2 D-Glucose  (C 00001)
   Genes: PP_4041

312. R02985 (Prunasin+D-Glucose<=>Amygdalin+H2O)
   D-Glucose + Prunasin <=> Amygdalin + H2O  (C 00001)
   Genes: PP_1403

313. R03527 (beta-D-Glucoside+H2O<=>D-Glucose+ROH)
   beta-D-Glucoside + H2O <=> D-Glucose + ROH  (C 00001)
   Genes: PP_1403

314. R06620 (D-Glucose+Ubiquinone<=>D-Glucono-1,5-lactone+Ubiquinol)
   D-Glucose + Ubiquinone <=> Ubiquinol + D-Glucono-1,5-lactone  (C 00001)
   Genes: PP_1444

315. R01519 (D-Glucono-1,5-lactone+H2O<=>D-Gluconicacid)
   H2O + D-Glucono-1,5-lactone <=> D-Gluconic acid  (C 00001)
   Genes: PP_1170

316. R01741 (D-Gluconicacid+FAD<=>2-Keto-D-gluconicacid+FADH2)
   FAD + D-Gluconic acid <=> FADH2 + 2-Keto-D-gluconic acid  (C 00001)
   Genes: PP_3383 or PP_2479 or PP_3384 or PP_4232 or PP_3382 or PP_3623

317. R01520 (beta-D-Glucose+NAD+<=>D-Glucono-1,5-lactone+NADH+H+)
   beta-D-Glucose + NAD+ <=> NADH + H+ + D-Glucono-1,5-lactone  (C 00001)
   Genes: PP_3972 or PP_3547

318. R01521 (beta-D-Glucose+NADP+<=>D-Glucono-1,5-lactone+NADPH+H+)
   beta-D-Glucose + NADP+ <=> H+ + D-Glucono-1,5-lactone + NADPH  (C 00001)
   Genes: PP_3972 or PP_3547

319. R00308 (1,3-beta-D-Glucan+H2O<=>D-Glucose+1,3-beta-D-Glucan)
   H2O <=> D-Glucose + 1,3-beta-D-Glucan  (C 00001)
   Genes: PP_1740

320. R00306 (Cellobiose+H2O<=>2D-Glucose)
   Cellobiose + H2O <=> 2 D-Glucose  (C 00001)
   Genes: PP_1403

321. R02887 (Cellodextrin+(n-2)H2O<=>(n-2)D-Glucose+Cellobiose)
   D-Glucose + Cellodextrin <=> Cellobiose + H2O  (C 00001)
   Genes: PP_1403

322. R08360 (Tryparedoxin+ROOH<=>Tryparedoxindisulfide+H2O+ROH)
   Tryparedoxin + ROOH <=> ROH + Tryparedoxin disulfide + H2O  (C 00001)
   Genes: PP_1235 or PP_0089 or PP_1084

323. R08361 (Trypanothione+Tryparedoxindisulfide<=>Trypanothionedisulfide+Tryparedoxin)
   Trypanothione + Tryparedoxin disulfide <=> Tryparedoxin + Trypanothione disulfide  (C 00001)

324. R08358 (Trypanothione+Dehydroascorbate<=>Trypanothionedisulfide+Ascorbate)
   Trypanothione + Dehydroascorbate <=> Trypanothione disulfide + Ascorbate  (C 00001)

325. R00647 (Ascorbate<=>L-xylo-Hexulonolactone)
   Ascorbate <=> L-xylo-Hexulonolactone  (C 00001)

326. R03186 (2Monodehydroascorbate<=>Dehydroascorbate+Ascorbate)
   2 Monodehydroascorbate <=> Dehydroascorbate + Ascorbate  (C 00001)

327. R04785 (Dehydroascorbate+H2O<=>(4R,5S)-4,5,6-Trihydroxy-2,3-dioxohexanoate)
   Dehydroascorbate + H2O <=> (4R,5S)-4,5,6-Trihydroxy-2,3-dioxohexanoate  (C 00001)
   Genes: PP_1170

328. R03595 (ATP+Hydrogenselenide+H2O<=>AMP+Selenophosphoricacid+Orthophosphate)
   Hydrogen selenide + ATP + H2O <=> Selenophosphoric acid + AMP + Orthophosphate  (C 00001)
   Genes: PP_3805 or PP_4858

329. R03300 (3,4-Dihydroxyphenylacetaldehyde+NAD++H2O<=>3,4-Dihydroxyphenylacetate+NADH+H+)
   3,4-Dihydroxyphenylacetaldehyde + NAD+ + H2O <=> 3,4-Dihydroxyphenylacetate + NADH + H+  (C 00001)
   Genes: PP_2694 or PP_2589 or PP_5278

330. R03302 (3,4-Dihydroxyphenylacetaldehyde+NADP++H2O<=>3,4-Dihydroxyphenylacetate+NADPH+H+)
   3,4-Dihydroxyphenylacetaldehyde + H2O + NADP+ <=> 3,4-Dihydroxyphenylacetate + H+ + NADPH  (C 00001)
   Genes: PP_2589 or PP_5278 or PP_2694

331. R11576 ((10aS)-10,10a-Dihydrophenazine-1-carboxylate<=>5,10-Dihydrophenazine-1-carboxylate)
   (10aS)-10,10a-Dihydrophenazine-1-carboxylate <=> 5,10-Dihydrophenazine-1-carboxylate  (C 00001)

332. R11577 (5,10-Dihydrophenazine-1-carboxylate+Oxygen<=>Phenazine-1-carboxylate+Hydrogenperoxide)
   5,10-Dihydrophenazine-1-carboxylate + Oxygen <=> Hydrogen peroxide + Phenazine-1-carboxylate  (C 00001)

333. R01873 (Quinate+PQQ<=>PQQH2+3-Dehydroquinate)
   PQQ + Quinate <=> 3-Dehydroquinate + PQQH2  (C 00001)
   Genes: PP_3569

334. R02415 (Shikimate+PQQ<=>3-Dehydroshikimate+PQQH2)
   Shikimate + PQQ <=> 3-Dehydroshikimate + PQQH2  (C 00001)
   Genes: PP_3569

335. R02413 (Shikimate+NADP+<=>3-Dehydroshikimate+NADPH+H+)
   Shikimate + NADP+ <=> 3-Dehydroshikimate + H+ + NADPH  (C 00001)
   Genes: PP_2608

336. R01232 (P1,P4-Bis(5'-guanosyl)tetraphosphate+H2O<=>GTP+GMP)
   P1,P4-Bis(5''-guanosyl) tetraphosphate + H2O <=> GMP + GTP  (C 00001)
   Genes: PP_2013

337. R01227 (GMP+H2O<=>Guanosine+Orthophosphate)
   GMP + H2O <=> Guanosine + Orthophosphate  (C 00001)
   Genes: PP_0259 or PP_0094 or PP_2531

338. R00426 (GTP+H2O<=>GMP+Diphosphate)
   GTP + H2O <=> GMP + Diphosphate  (C 00001)
   Genes: PP_1657

339. R08100 (2-Fluorobenzoate+NADH+H++Oxygen<=>2-Fluorocyclohexadiene-cis,cis-1,2-diol-1-carboxylate+NAD+)
   2-Fluorobenzoate + Oxygen + NADH + H+ <=> 2-Fluorocyclohexadiene-cis,cis-1,2-diol-1-carboxylate + NAD+  (C 00001)
   Genes: PP_3161 or PP_3162

340. R02291 (L-Aspartate4-semialdehyde+Orthophosphate+NADP+<=>4-Phospho-L-aspartate+NADPH+H+)
   L-Aspartate 4-semialdehyde + Orthophosphate + NADP+ <=> 4-Phospho-L-aspartate + H+ + NADPH  (C 00001)
   Genes: PP_1992

341. R03055 ((R)-5,6-Dihydrothymine+H2O<=>(R)-3-Ureidoisobutyrate)
   (R)-5,6-Dihydrothymine + H2O <=> (R)-3-Ureidoisobutyrate  (C 00001)
   Genes: PP_4036

342. R00515 (CTP+H2O<=>CMP+Diphosphate)
   CTP + H2O <=> Diphosphate + CMP  (C 00001)
   Genes: PP_1657

343. R04701 (6-Hydroxyprotopine<=>Dihydrosanguinarine+2H2O)
   6-Hydroxyprotopine <=> Dihydrosanguinarine + 2 H2O  (C 00001)

344. R00292 (UDP-glucose+Amylose<=>UDP+Amylose)
   UDP-glucose <=> UDP + Amylose  (C 00001)
   Genes: PP_1801 or PP_2124 or PP_1802

345. R00291 (UDP-glucose<=>UDP-alpha-D-galactose)
   UDP-glucose <=> UDP-alpha-D-galactose  (C 00001)
   Genes: PP_3206

346. R08572 (D-Glycerate+ATP<=>2-Phospho-D-glycerate+ADP)
   ATP + D-Glycerate <=> ADP + 2-Phospho-D-glycerate  (C 00001)
   Genes: PP_3178

347. R01518 (2-Phospho-D-glycerate<=>3-Phospho-D-glycerate)
   2-Phospho-D-glycerate <=> 3-Phospho-D-glycerate  (C 00001)
   Genes: PP_4450 or PP_3923

348. R01516 (2,3-Bisphospho-D-glycerate+Proteinhistidine<=>3-Phospho-D-glycerate+ProteinN(tau)-phospho-L-histidine)
   Protein histidine + 2,3-Bisphospho-D-glycerate <=> Protein N(tau)-phospho-L-histidine + 3-Phospho-D-glycerate  (C 00001)
   Genes: PP_4450 or PP_3923

349. R01513 (3-Phospho-D-glycerate+NAD+<=>3-Phosphonooxypyruvate+NADH+H+)
   3-Phospho-D-glycerate + NAD+ <=> 3-Phosphonooxypyruvate + NADH + H+  (C 00001)
   Genes: PP_3225

350. R00691 (L-Arogenate<=>L-Phenylalanine+H2O+CO2)
   L-Arogenate <=> CO2 + H2O + L-Phenylalanine  (C 00001)
   Genes: PP_1769

351. R07211 (L-Phenylalanine+Tetrahydrobiopterin+Oxygen<=>L-Tyrosine+4a-Hydroxytetrahydrobiopterin)
   Oxygen + Tetrahydrobiopterin + L-Phenylalanine <=> 4a-Hydroxytetrahydrobiopterin + L-Tyrosine  (C 00001)
   Genes: PP_4490

352. R01795 (Tetrahydrobiopterin+L-Phenylalanine+Oxygen<=>Dihydrobiopterin+L-Tyrosine+H2O)
   Oxygen + Tetrahydrobiopterin + L-Phenylalanine <=> Dihydrobiopterin + H2O + L-Tyrosine  (C 00001)
   Genes: PP_4490

353. R01794 (Dihydrobiopterin+NADPH+H+<=>Tetrahydrobiopterin+NADP+)
   Dihydrobiopterin + H+ + NADPH <=> Tetrahydrobiopterin + NADP+  (C 00001)
   Genes: PP_2432

354. R01793 (Dihydrobiopterin+NADH+H+<=>Tetrahydrobiopterin+NAD+)
   Dihydrobiopterin + NADH + H+ <=> Tetrahydrobiopterin + NAD+  (C 00001)
   Genes: PP_2432

355. R00736 (L-Tyrosine<=>Tyramine+CO2)
   L-Tyrosine <=> CO2 + Tyramine  (C 00001)
   Genes: PP_2552

356. R00699 (L-Phenylalanine<=>Phenethylamine+CO2)
   L-Phenylalanine <=> Phenethylamine + CO2  (C 00001)
   Genes: PP_2552

357. R07889 (3-Hydroxy-OPC8-CoA<=>trans-2-Enoyl-OPC8-CoA+H2O)
   3-Hydroxy-OPC8-CoA <=> trans-2-Enoyl-OPC8-CoA + H2O  (C 00001)
   Genes: PP_3283 or PP_4817 or PP_3284 or PP_3732 or PP_1845 or PP_2217 or PP_4066 or PP_3726 or PP_1412

358. R03276 ((S)-3-Hydroxybutanoyl-CoA<=>(R)-3-Hydroxybutanoyl-CoA)
   (S)-3-Hydroxybutanoyl-CoA <=> (R)-3-Hydroxybutanoyl-CoA  (C 00001)
   Genes: PP_2047

359. R05233 (trans-3-Chloro-2-propene-1-ol+NAD+<=>trans-3-Chloroallylaldehyde+NADH+H+)
   trans-3-Chloro-2-propene-1-ol + NAD+ <=> trans-3-Chloroallyl aldehyde + NADH + H+  (C 00001)
   Genes: PP_2682 or PP_3839 or PP_4760

360. R05237 (trans-3-Chloroallylaldehyde+H2O<=>trans-3-Chloroacrylicacid+2H+)
   trans-3-Chloroallyl aldehyde + H2O <=> trans-3-Chloroacrylic acid + 2 H+  (C 00001)
   Genes: PP_0708 or PP_2680 or PP_3443 or PP_2487